A KEGG organism pathway
Organism: Staphylococcus aureus 08BA02176 (LA-MRSA) (Prokaryotes > Bacteria > Bacilli > Staphylococcus)
Projected from a reference pathway through KEGG orthologs, so not all of it need apply to this organism.

Reaction sequence 1
1. D-Ribulose 5-phosphate + Formaldehyde <=> D-arabino-Hex-3-ulose 6-phosphate (R05338, EC 4.1.2.43). Catalysed by 3-hexulose-6-phosphate synthase: C248_0645.
2. D-arabino-Hex-3-ulose 6-phosphate <=> D-Fructose 6-phosphate (R05339, EC 5.3.1.27). Catalysed by 6-phospho-3-hexuloisomerase: C248_0646.
3. D-Fructose 6-phosphate => D-Fructose 1,6-bisphosphate. ATP + D-Fructose 6-phosphate <=> ADP + D-Fructose 1,6-bisphosphate (R00756, EC 2.7.1.11). Catalysed by 6-phosphofructokinase 1: pfkA (C248_1740).
4. D-Fructose 1,6-bisphosphate <=> D-Glyceraldehyde 3-phosphate. D-Fructose 1,6-bisphosphate <=> Glycerone phosphate + D-Glyceraldehyde 3-phosphate (R01068, EC 4.1.2.13). Catalysed by fructose-bisphosphate aldolase, class I: fda (C248_2665); fructose-bisphosphate aldolase, class II: C248_2139.

Further reactions
- Glycine => L-Serine. 5,10-Methylenetetrahydrofolate + Glycine + H2O <=> Tetrahydrofolate + L-Serine (R00945, EC 2.1.2.1). Catalysed by glycine hydroxymethyltransferase: glyA (C248_2127).
- 2-Phospho-D-glycerate <=> Phosphoenolpyruvate. 2-Phospho-D-glycerate <=> Phosphoenolpyruvate + H2O (R00658, EC 4.2.1.11). Catalysed by enolase 1/2/3: eno (C248_0867).
- Acetate <=> Acetyl phosphate. ATP + Acetate <=> ADP + Acetyl phosphate (R00315, EC 2.7.2.1). Catalysed by acetate kinase: ackA (C248_1752).
- Acetyl phosphate <=> Acetyl-CoA. Acetyl-CoA + Orthophosphate <=> CoA + Acetyl phosphate (R00230, EC 2.3.1.8). Catalysed by phosphate acetyltransferase: pta (C248_0663).
- Acetate <=> Acetyl-CoA. ATP + Acetate + CoA <=> AMP + Diphosphate + Acetyl-CoA (R00235, EC 6.2.1.1). Catalysed by acetyl-CoA synthetase: acsA (C248_1777), C248_2667.
- D-Fructose 1,6-bisphosphate => D-Fructose 6-phosphate. D-Fructose 1,6-bisphosphate + H2O <=> D-Fructose 6-phosphate + Orthophosphate (R00762, EC 3.1.3.11). Catalysed by fructose-1,6-bisphosphatase III: fbp (C248_2573).
- 3-Phospho-D-glycerate => 3-Phosphonooxypyruvate. 3-Phospho-D-glycerate + NAD+ <=> 3-Phosphonooxypyruvate + NADH + H+ (R01513, EC 1.1.1.95). Catalysed by D-3-phosphoglycerate dehydrogenase / 2-oxoglutarate reductase: C248_1764.
- L-Serine => 5,10-Methylenetetrahydromethanopterin. L-Serine + 5,6,7,8-Tetrahydromethanopterin <=> 5,10-Methylenetetrahydromethanopterin + Glycine + H2O (R09099, EC 2.1.2.1). Catalysed by glycine hydroxymethyltransferase: glyA.
- 2-Phospho-D-glycerate <=> 3-Phospho-D-glycerate (R01518, EC 5.4.2.11, 5.4.2.12). Catalysed by 2,3-bisphosphoglycerate-dependent phosphoglycerate mutase: C248_0431, C248_2462; 2,3-bisphosphoglycerate-independent phosphoglycerate mutase: pgm (C248_0866).
- Formate => CO2. Formate + NAD+ <=> H+ + CO2 + NADH (R00519, EC 1.17.1.9). Catalysed by formate dehydrogenase: C248_0166; formate dehydrogenase major subunit: fdhG (C248_2351).

The pathway described above: Methane metabolism - Staphylococcus aureus 08BA02176 (LA-MRSA)
KEGG pathway saub00680
Class: Metabolism > Energy metabolism

Methane is metabolized principally by methanotrophs and methanogens in the global carbon cycle. Methanotrophs consume methane as the only source of carbon, while methanogens produce methane as a metabolic byproduct. Methylotrophs, which are microorganisms that can obtain energy for growth by oxidizing one-carbon compounds, such as methanol and methane, are situated between methanotrophs and methanogens. Methanogens can obtain energy for growth by converting a limited number of substrates to methane under anaerobic conditions. Three types of methanogenic pathways are known: CO2 to methane, methanol to methane, and acetate to methane. Methanogens use 2-mercaptoethanesulfonate (CoM; coenzyme M) as the terminal methyl carrier in methanogenesis and have four enzymes for CoM biosynthesis. Coenzyme B-Coenzyme M heterodisulfide reductase (Hdr), requiring for the final reaction steps of methanogenic pathway, is divided into two types: cytoplasmic HdrABC in most methanogens and membrane-bound HdrED in Methanosarcina species. In methanotrophs and methyltrophs methane is oxidized to form formaldehyde, which is at the diverging point for further oxidation to CO2 for energy source and assimilation for biosynthesis. There are three pathways that convert formaldehyde to C2 or C3 compounds: serine pathway, ribulose monophosphate pathway, and xylulose monophosphate pathway. The first two pathways are found in prokaryotes and the third is found in yeast. As a special case of methylotrophs, various amines can be used as carbon sources in trimethylamine metabolism.

Modules complete in this genome
- Formaldehyde assimilation, ribulose monophosphate pathway (M00345)
